Lactobacillus salivarius strain JCM 1230 (Tjmoutinho/Lactobacillus): Transport
Organism: Ligilactobacillus salivarius
93 reactions and 55 genes.
The model file names no subsystems; reactions are grouped by the subsystem or pathway that their identifiers have in BiGG, VMH, KEGG or MetaCyc, so a group may be only a fragment of its pathway.

1. hydrogenase (ubiquinone-8: 2 protons) (rxn10118_c), EC 1.18.99.1
   2 H+ [cytosol] + H2 [cytosol] + Ubiquinone-8 [cytosol] → 2 H+ [extracellular] + Ubiquinol-8 [cytosol]
   Genes: 1624__SBML_DOT1SBML_DOT__peg_._540

2. L-methionine R-oxide transport via ABC system (rxn05614_c)
   H2O [cytosol] + ATP [cytosol] + L-methionine R-oxide [extracellular] → ADP [cytosol] + Phosphate [cytosol] + H+ [cytosol] + L-methionine R-oxide [cytosol]
   Genes: (1624__SBML_DOT1SBML_DOT__peg_._1448 or 1624__SBML_DOT1SBML_DOT__peg_._1460) and (1624__SBML_DOT1SBML_DOT__peg_._1450 or 1624__SBML_DOT1SBML_DOT__peg_._1459)

3. Lead (Pb+2) ABC transporter (rxn10344_c)
   H2O [cytosol] + ATP [cytosol] + Pb [cytosol] → ADP [cytosol] + Phosphate [cytosol] + H+ [cytosol] + Pb [extracellular]
   Genes: 1624__SBML_DOT1SBML_DOT__peg_._1189 or 1624__SBML_DOT1SBML_DOT__peg_._1485

4. glycine transport in/out via proton symport (rxn05582_c), EC 2.A.3.1.-
   Glycine [extracellular] + H+ [extracellular] ⇌ Glycine [cytosol] + H+ [cytosol]
   Genes: 1624__SBML_DOT1SBML_DOT__peg_._56

5. oligopeptide-transporting ATPase (rxn05542_c), EC 3.6.3.23, 3.A.1.5.-
   H2O [cytosol] + ATP [cytosol] + L-alanylglycine [extracellular] → ADP [cytosol] + Phosphate [cytosol] + H+ [cytosol] + L-alanylglycine [cytosol]
   Genes: 1624__SBML_DOT1SBML_DOT__peg_._1262 or 1624__SBML_DOT1SBML_DOT__peg_._1264 or 1624__SBML_DOT1SBML_DOT__peg_._1263 or (1624__SBML_DOT1SBML_DOT__peg_._1266 or 1624__SBML_DOT1SBML_DOT__peg_._1285)

6. Dipeptide transport via ABC system (ala-thr) (rxn05545_c), EC 3.A.1.5.-
   H2O [cytosol] + ATP [cytosol] + ala-L-Thr-L [extracellular] → ADP [cytosol] + Phosphate [cytosol] + H+ [cytosol] + ala-L-Thr-L [cytosol]
   Genes: 1624__SBML_DOT1SBML_DOT__peg_._1262 or 1624__SBML_DOT1SBML_DOT__peg_._1264 or 1624__SBML_DOT1SBML_DOT__peg_._1263 or (1624__SBML_DOT1SBML_DOT__peg_._1266 or 1624__SBML_DOT1SBML_DOT__peg_._1285)

7. Dipeptide transport via ABC system (ala-glu) (rxn05541_c), EC 3.A.1.5.-
   H2O [cytosol] + ATP [cytosol] + ala-L-glu-L [extracellular] → ADP [cytosol] + Phosphate [cytosol] + H+ [cytosol] + ala-L-glu-L [cytosol]
   Genes: 1624__SBML_DOT1SBML_DOT__peg_._1262 or 1624__SBML_DOT1SBML_DOT__peg_._1264 or 1624__SBML_DOT1SBML_DOT__peg_._1263 or (1624__SBML_DOT1SBML_DOT__peg_._1266 or 1624__SBML_DOT1SBML_DOT__peg_._1285)

8. salicin transport via PEP:Pyr PTS (rxn05647_c)
   Phosphoenolpyruvate [cytosol] + Salicin [extracellular] ⇌ Pyruvate [cytosol] + Salicin-6P [cytosol]
   Genes: 1624__SBML_DOT1SBML_DOT__peg_._1193 and 1624__SBML_DOT1SBML_DOT__peg_._1193 and 1624__SBML_DOT1SBML_DOT__peg_._1193 and 1624__SBML_DOT1SBML_DOT__peg_._1642

9. D-glucosamine transport via PEP:Pyr PTS (rxn05569_c)
   Phosphoenolpyruvate [cytosol] + GLUM [extracellular] ⇌ Pyruvate [cytosol] + D-Glucosamine phosphate [cytosol]
   Genes: 1624__SBML_DOT1SBML_DOT__peg_._1642

10. D-fructose transport via PEP:Pyr PTS (rxn05560_c)
   Phosphoenolpyruvate [cytosol] + D-Fructose [extracellular] ⇌ Pyruvate [cytosol] + D-fructose-1-phosphate [cytosol]
   Genes: 1624__SBML_DOT1SBML_DOT__peg_._1481 and 1624__SBML_DOT1SBML_DOT__peg_._1481 and 1624__SBML_DOT1SBML_DOT__peg_._1481 and 1624__SBML_DOT1SBML_DOT__peg_._1642

11. mannitol transport via PEP:Pyr PTS (rxn05617_c)
   Phosphoenolpyruvate [cytosol] + D-Mannitol [extracellular] ⇌ Pyruvate [cytosol] + D-mannitol-1-phosphate [cytosol]
   Genes: 1624__SBML_DOT1SBML_DOT__peg_._1166 and 1624__SBML_DOT1SBML_DOT__peg_._1167 and 1624__SBML_DOT1SBML_DOT__peg_._1167 and 1624__SBML_DOT1SBML_DOT__peg_._1642

12. maltose transport via PEP:Pyr PTS (rxn05607_c)
   Phosphoenolpyruvate [cytosol] + Maltose [extracellular] ⇌ Pyruvate [cytosol] + maltose-6-phosphate [cytosol]
   Genes: 1624__SBML_DOT1SBML_DOT__peg_._1642

13. sucrose transport via PEP:Pyr PTS (rxn05655_c)
   Phosphoenolpyruvate [cytosol] + Sucrose [extracellular] ⇌ Pyruvate [cytosol] + 6-Phosphosucrose [cytosol]
   Genes: 1624__SBML_DOT1SBML_DOT__peg_._1370 and 1624__SBML_DOT1SBML_DOT__peg_._1370 and 1624__SBML_DOT1SBML_DOT__peg_._1642

14. Galactitol transport via PEP:Pyr PTS (rxn05567_c)
   Phosphoenolpyruvate [cytosol] + Dulcose [extracellular] ⇌ Pyruvate [cytosol] + Galactitol 1-phosphate [cytosol]
   Genes: 1624__SBML_DOT1SBML_DOT__peg_._1642 and 1624__SBML_DOT1SBML_DOT__peg_._332

15. N-Acetyl-D-glucosamine transport via PEP:Pyr PTS (rxn05485_c)
   Phosphoenolpyruvate [cytosol] + N-Acetyl-D-glucosamine [extracellular] ⇌ Pyruvate [cytosol] + N-Acetyl-D-glucosamine 6-phosphate [cytosol]
   Genes: 1624__SBML_DOT1SBML_DOT__peg_._1642

16. arbutin transport via PEP:Pyr PTS (rxn05501_c)
   Phosphoenolpyruvate [cytosol] + Ursin [extracellular] ⇌ Pyruvate [cytosol] + Arbutin-6P [cytosol]
   Genes: 1624__SBML_DOT1SBML_DOT__peg_._1193 and 1624__SBML_DOT1SBML_DOT__peg_._1193 and 1624__SBML_DOT1SBML_DOT__peg_._1193 and 1624__SBML_DOT1SBML_DOT__peg_._1642

17. D-sorbitol transport via PEP:Pyr PTS (rxn10184_c)
   Phosphoenolpyruvate [cytosol] + Sorbitol [extracellular] ⇌ Pyruvate [cytosol] + Sorbitol 6-phosphate [cytosol]
   Genes: 1624__SBML_DOT1SBML_DOT__peg_._1642 and 1624__SBML_DOT1SBML_DOT__peg_._659

18. D-mannose transport via PEP:Pyr PTS (rxn05610_c)
   Phosphoenolpyruvate [cytosol] + D-Mannose [extracellular] ⇌ Pyruvate [cytosol] + D-mannose-6-phosphate [cytosol]
   Genes: (1624__SBML_DOT1SBML_DOT__peg_._1404 or 1624__SBML_DOT1SBML_DOT__peg_._266) or ((1624__SBML_DOT1SBML_DOT__peg_._1279 or 1624__SBML_DOT1SBML_DOT__peg_._1402 or 1624__SBML_DOT1SBML_DOT__peg_._264) and (1624__SBML_DOT1SBML_DOT__peg_._1402 or 1624__SBML_DOT1SBML_DOT__peg_._264) and (1624__SBML_DOT1SBML_DOT__peg_._1403 or 1624__SBML_DOT1SBML_DOT__peg_._265) and 1624__SBML_DOT1SBML_DOT__peg_._1642)

19. D-glucose transport via PEP:Pyr PTS (rxn05226_c)
   D-Glucose [extracellular] + Phosphoenolpyruvate [cytosol] ⇌ Pyruvate [cytosol] + D-glucose-6-phosphate [cytosol]
   Genes: 1624__SBML_DOT1SBML_DOT__peg_._1642

20. trehalose transport via PEP:Pyr PTS (rxn02005_c)
   Phosphoenolpyruvate [cytosol] + TRHL [extracellular] ⇌ Pyruvate [cytosol] + Trehalose 6-phosphate [cytosol]
   Genes: 1624__SBML_DOT1SBML_DOT__peg_._1052 and 1624__SBML_DOT1SBML_DOT__peg_._1052 and 1624__SBML_DOT1SBML_DOT__peg_._1642

21. cellobiose transport via PEP:Pyr PTS (rxn05518_c)
   Phosphoenolpyruvate [cytosol] + CELB [extracellular] ⇌ Pyruvate [cytosol] + cellobiose 6-phoshate [cytosol]
   Genes: 1624__SBML_DOT1SBML_DOT__peg_._445

22. Cadmium-translocating P-type ATPase (rxn05516_c), EC 3.6.3.3, 3.6.3.46, 3.A.3.-.-
   H2O [cytosol] + ATP [cytosol] + Cd2+ [cytosol] → ADP [cytosol] + Phosphate [cytosol] + H+ [cytosol] + Cd2+ [extracellular]
   Genes: 1624__SBML_DOT1SBML_DOT__peg_._1189 or 1624__SBML_DOT1SBML_DOT__peg_._1485

23. H2Ot5 (rxn05319_c)
   H2O [cytosol] → H2O [extracellular]

24. Na+/glutamate symport (rxn05298_c)
   L-Glutamate [extracellular] + Na+ [extracellular] ⇌ L-Glutamate [cytosol] + Na+ [cytosol]
   Genes: 1624__SBML_DOT1SBML_DOT__peg_._656

25. glycerol-3-phosphate transport in via proton symport (rxn05578_c)
   H+ [extracellular] + Glycerol-3-phosphate [extracellular] ⇌ H+ [cytosol] + Glycerol-3-phosphate [cytosol]
   Genes: 1624__SBML_DOT1SBML_DOT__peg_._1328

26. oligopeptide-transporting ATPase (rxn05539_c), EC 3.6.3.23, 3.A.1.5.-
   H2O [cytosol] + ATP [cytosol] + Cys-Gly [extracellular] → ADP [cytosol] + Phosphate [cytosol] + H+ [cytosol] + Cys-Gly [cytosol]
   Genes: 1624__SBML_DOT1SBML_DOT__peg_._1262 or 1624__SBML_DOT1SBML_DOT__peg_._1264 or 1624__SBML_DOT1SBML_DOT__peg_._1263 or (1624__SBML_DOT1SBML_DOT__peg_._1266 or 1624__SBML_DOT1SBML_DOT__peg_._1285)

27. Ammonia transport via diffusion (rxn05466_c)
   NH3 [extracellular] ⇌ NH3 [cytosol]
   Genes: 1624__SBML_DOT1SBML_DOT__peg_._1555

28. oligopeptide-transporting ATPase (rxn05535_c), EC 3.6.3.23, 3.A.1.5.-
   H2O [cytosol] + ATP [cytosol] + Gly-Met [extracellular] → ADP [cytosol] + Phosphate [cytosol] + H+ [cytosol] + Gly-Met [cytosol]
   Genes: 1624__SBML_DOT1SBML_DOT__peg_._1262 or 1624__SBML_DOT1SBML_DOT__peg_._1264 or 1624__SBML_DOT1SBML_DOT__peg_._1263 or (1624__SBML_DOT1SBML_DOT__peg_._1266 or 1624__SBML_DOT1SBML_DOT__peg_._1285)

29. phosphate-transporting ATPase (rxn05145_c), EC 3.6.3.27, 3.A.1.7.-, 7.3.2.1
   H2O [cytosol] + ATP [cytosol] + Phosphate [extracellular] ⇌ ADP [cytosol] + 2 Phosphate [cytosol] + H+ [cytosol]
   Genes: (1624__SBML_DOT1SBML_DOT__peg_._795 or 1624__SBML_DOT1SBML_DOT__peg_._796) and 1624__SBML_DOT1SBML_DOT__peg_._797 and 1624__SBML_DOT1SBML_DOT__peg_._798 and 1624__SBML_DOT1SBML_DOT__peg_._799

30. nonpolar-amino-acid-transporting ATPase (rxn05219_c), EC 3.6.3.22
   H2O [cytosol] + ATP [cytosol] + L-Methionine [extracellular] → ADP [cytosol] + Phosphate [cytosol] + L-Methionine [cytosol] + H+ [cytosol]
   Genes: (1624__SBML_DOT1SBML_DOT__peg_._1448 or 1624__SBML_DOT1SBML_DOT__peg_._1460) and (1624__SBML_DOT1SBML_DOT__peg_._1450 or 1624__SBML_DOT1SBML_DOT__peg_._1459)

31. cytochrome oxidase bo3 (ubiquinol-8: 2.5 protons) (rxn10113_c)
   0.5 O2 [cytosol] + 2.5 H+ [cytosol] + Ubiquinol-8 [cytosol] → H2O [cytosol] + 2.5 H+ [extracellular] + Ubiquinone-8 [cytosol]
   Genes: 1624__SBML_DOT1SBML_DOT__peg_._539 and 1624__SBML_DOT1SBML_DOT__peg_._540

32. zinc transport via ABC system (rxn05150_c), EC 3.A.1.15.-, 7.2.2.s
   H2O [cytosol] + ATP [cytosol] + Zn2+ [extracellular] → ADP [cytosol] + Phosphate [cytosol] + Zn2+ [cytosol] + H+ [cytosol]
   Genes: 1624__SBML_DOT1SBML_DOT__peg_._1137

33. oligopeptide-transporting ATPase (rxn05533_c), EC 3.6.3.23, 3.A.1.5.-
   H2O [cytosol] + ATP [cytosol] + ala-L-asp-L [extracellular] → ADP [cytosol] + Phosphate [cytosol] + H+ [cytosol] + ala-L-asp-L [cytosol]
   Genes: 1624__SBML_DOT1SBML_DOT__peg_._1262 or 1624__SBML_DOT1SBML_DOT__peg_._1264 or 1624__SBML_DOT1SBML_DOT__peg_._1263 or (1624__SBML_DOT1SBML_DOT__peg_._1266 or 1624__SBML_DOT1SBML_DOT__peg_._1285)

34. NADH dehydrogenase (demethylmenaquinone-8 & 2.8 protons) (rxn10124_c), EC 1.6.5.3
   NADH [cytosol] + 3.8 H+ [cytosol] + 2-Demethylmenaquinone 8 [cytosol] ⇌ NAD [cytosol] + 2.8 H+ [extracellular] + 2-Demethylmenaquinol 8 [cytosol]
   Genes: 1624__SBML_DOT1SBML_DOT__peg_._1175

35. Gly-Phe ABC transporters (rxn12850_c), EC 3.A.1.5.-
   H2O [cytosol] + ATP [cytosol] + Gly-Phe [extracellular] → ADP [cytosol] + Phosphate [cytosol] + H+ [cytosol] + Gly-Phe [cytosol]
   Genes: 1624__SBML_DOT1SBML_DOT__peg_._1262 or 1624__SBML_DOT1SBML_DOT__peg_._1264 or 1624__SBML_DOT1SBML_DOT__peg_._1263 or (1624__SBML_DOT1SBML_DOT__peg_._1266 or 1624__SBML_DOT1SBML_DOT__peg_._1285)

36. D-serine transport via proton symport (rxn05649_c), EC 2.A.3.1.-
   H+ [extracellular] + D-Serine [extracellular] ⇌ H+ [cytosol] + D-Serine [cytosol]
   Genes: 1624__SBML_DOT1SBML_DOT__peg_._56

37. SERt2 (rxn05307_c), EC 2.A.42.-.-
   L-Serine [extracellular] + H+ [extracellular] ⇌ L-Serine [cytosol] + H+ [cytosol]
   Genes: 1624__SBML_DOT1SBML_DOT__peg_._56

38. D-methionine transport via ABC system (rxn05183_c), EC 7.4.2.j
   H2O [cytosol] + ATP [cytosol] + D-Methionine [extracellular] → ADP [cytosol] + Phosphate [cytosol] + H+ [cytosol] + D-Methionine [cytosol]
   Genes: (1624__SBML_DOT1SBML_DOT__peg_._1448 or 1624__SBML_DOT1SBML_DOT__peg_._1460) and (1624__SBML_DOT1SBML_DOT__peg_._1450 or 1624__SBML_DOT1SBML_DOT__peg_._1459)

39. Gly-Cys ABC transporters (rxn12848_c), EC 3.A.1.5.-
   H2O [cytosol] + ATP [cytosol] + Gly-Cys [extracellular] → ADP [cytosol] + Phosphate [cytosol] + H+ [cytosol] + Gly-Cys [cytosol]
   Genes: 1624__SBML_DOT1SBML_DOT__peg_._1262 or 1624__SBML_DOT1SBML_DOT__peg_._1264 or 1624__SBML_DOT1SBML_DOT__peg_._1263 or (1624__SBML_DOT1SBML_DOT__peg_._1266 or 1624__SBML_DOT1SBML_DOT__peg_._1285)

40. Xanthine ion-coupled transport (rxn05202_c), EC 2.A.40.-.-
   H+ [extracellular] + XAN [extracellular] ⇌ H+ [cytosol] + XAN [cytosol]
   Genes: 1624__SBML_DOT1SBML_DOT__peg_._849

41. NADH dehydrogenase (ubiquinone-8 & 3.5 protons) (rxn10122_c), EC 1.6.5.3
   NADH [cytosol] + 4.5 H+ [cytosol] + Ubiquinone-8 [cytosol] ⇌ NAD [cytosol] + 3.5 H+ [extracellular] + Ubiquinol-8 [cytosol]
   Genes: 1624__SBML_DOT1SBML_DOT__peg_._1175

42. oligopeptide-transporting ATPase (rxn05547_c), EC 3.6.3.23, 3.A.1.5.-
   H2O [cytosol] + ATP [cytosol] + Gly-Gln [extracellular] → ADP [cytosol] + Phosphate [cytosol] + H+ [cytosol] + Gly-Gln [cytosol]
   Genes: 1624__SBML_DOT1SBML_DOT__peg_._1262 or 1624__SBML_DOT1SBML_DOT__peg_._1264 or 1624__SBML_DOT1SBML_DOT__peg_._1263 or (1624__SBML_DOT1SBML_DOT__peg_._1266 or 1624__SBML_DOT1SBML_DOT__peg_._1285)

43. riboflavin transport in via proton symport (rxn05645_c)
   H+ [extracellular] + Riboflavin [extracellular] ⇌ H+ [cytosol] + Riboflavin [cytosol]
   Genes: 1624__SBML_DOT1SBML_DOT__peg_._466

44. D-alanine transport via proton symport (rxn05494_c), EC 2.A.3.1.-
   H+ [extracellular] + D-Alanine [extracellular] ⇌ H+ [cytosol] + D-Alanine [cytosol]
   Genes: 1624__SBML_DOT1SBML_DOT__peg_._56 or 1624__SBML_DOT1SBML_DOT__peg_._56

45. Na+/malate symporter (rxn05207_c)
   L-Malate [extracellular] + Na+ [extracellular] ⇌ L-Malate [cytosol] + Na+ [cytosol]
   Genes: 1624__SBML_DOT1SBML_DOT__peg_._867

46. Maltose permease MAL31 (rxn05605_c), EC 2.A.56.-.-
   H+ [extracellular] + L-Malate [extracellular] ⇌ H+ [cytosol] + L-Malate [cytosol]
   Genes: 1624__SBML_DOT1SBML_DOT__peg_._867

47. L-lysine reversible transport via proton symport (rxn09674_c)
   L-Lysine [extracellular] + H+ [extracellular] ⇌ L-Lysine [cytosol] + H+ [cytosol]
   Genes: 1624__SBML_DOT1SBML_DOT__peg_._1504

48. Gly-Try ABC transporters (rxn12851_c), EC 3.A.1.5.-
   H2O [cytosol] + ATP [cytosol] + Gly-Tyr [extracellular] → ADP [cytosol] + Phosphate [cytosol] + H+ [cytosol] + Gly-Tyr [cytosol]
   Genes: 1624__SBML_DOT1SBML_DOT__peg_._1262 or 1624__SBML_DOT1SBML_DOT__peg_._1264 or 1624__SBML_DOT1SBML_DOT__peg_._1263 or (1624__SBML_DOT1SBML_DOT__peg_._1266 or 1624__SBML_DOT1SBML_DOT__peg_._1285)

49. ATP phosphohydrolase (ferric-ion-transporting) (rxn05195_c), EC 3.6.3.30, 7.2.2.e
   H2O [cytosol] + ATP [cytosol] + fe3 [extracellular] → ADP [cytosol] + Phosphate [cytosol] + H+ [cytosol] + fe3 [cytosol]

50. Proton sodium antiport (rxn05209_c)
   H+ [cytosol] + Na+ [extracellular] ⇌ H+ [extracellular] + Na+ [cytosol]
   Genes: 1624__SBML_DOT1SBML_DOT__peg_._1080 or 1624__SBML_DOT1SBML_DOT__peg_._1178 or (1624__SBML_DOT1SBML_DOT__peg_._1178 and 1624__SBML_DOT1SBML_DOT__peg_._460)

51. manganese transport in via proton symport (rxn05618_c), EC 2.A.55.-.-
   Mn2+ [extracellular] + H+ [extracellular] → Mn2+ [cytosol] + H+ [cytosol]
   Genes: 1624__SBML_DOT1SBML_DOT__peg_._439

52. cobalt transport in/out via permease (no H+) (rxn10474_c)
   Co2+ [cytosol] ⇌ Co2+ [extracellular]
   Genes: 1624__SBML_DOT1SBML_DOT__peg_._389

53. L-methionine S-oxide transport via ABC system (rxn05613_c)
   H2O [cytosol] + ATP [cytosol] + L-Methionine S-oxide [extracellular] → ADP [cytosol] + Phosphate [cytosol] + H+ [cytosol] + L-Methionine S-oxide [cytosol]
   Genes: (1624__SBML_DOT1SBML_DOT__peg_._1448 or 1624__SBML_DOT1SBML_DOT__peg_._1460) and (1624__SBML_DOT1SBML_DOT__peg_._1450 or 1624__SBML_DOT1SBML_DOT__peg_._1459)

54. Transport of a-ketoglutarate, extracellular (rxn05493_c), EC 2.A.1.6.-
   2-Oxoglutarate [extracellular] + H+ [extracellular] ⇌ 2-Oxoglutarate [cytosol] + H+ [cytosol]
   Genes: 1624__SBML_DOT1SBML_DOT__peg_._867

55. Mercury (Hg+2) ABC transporter (rxn10343_c)
   H2O [cytosol] + ATP [cytosol] + Hg2+ [cytosol] → ADP [cytosol] + Phosphate [cytosol] + H+ [cytosol] + Hg2+ [extracellular]
   Genes: 1624__SBML_DOT1SBML_DOT__peg_._1189 or 1624__SBML_DOT1SBML_DOT__peg_._1485

56. oligopeptide-transporting ATPase (rxn05544_c), EC 3.6.3.23, 3.A.1.5.-
   H2O [cytosol] + ATP [cytosol] + Ala-Leu [extracellular] → ADP [cytosol] + Phosphate [cytosol] + H+ [cytosol] + Ala-Leu [cytosol]
   Genes: 1624__SBML_DOT1SBML_DOT__peg_._1262 or 1624__SBML_DOT1SBML_DOT__peg_._1264 or 1624__SBML_DOT1SBML_DOT__peg_._1263 or (1624__SBML_DOT1SBML_DOT__peg_._1266 or 1624__SBML_DOT1SBML_DOT__peg_._1285)

57. oligopeptide-transporting ATPase (rxn05537_c), EC 3.6.3.23
   H2O [cytosol] + ATP [cytosol] + gly-asp-L [extracellular] → ADP [cytosol] + Phosphate [cytosol] + H+ [cytosol] + gly-asp-L [cytosol]
   Genes: 1624__SBML_DOT1SBML_DOT__peg_._1262 or 1624__SBML_DOT1SBML_DOT__peg_._1264 or 1624__SBML_DOT1SBML_DOT__peg_._1263 or (1624__SBML_DOT1SBML_DOT__peg_._1266 or 1624__SBML_DOT1SBML_DOT__peg_._1285)

58. Hypoxanthine ion-coupled transport (rxn05201_c)
   H+ [extracellular] + HYXN [extracellular] ⇌ H+ [cytosol] + HYXN [cytosol]
   Genes: 1624__SBML_DOT1SBML_DOT__peg_._1605

59. Dipeptide transport via ABC system (gly-pro-L) (rxn05538_c), EC 3.A.1.5.-
   H2O [cytosol] + ATP [cytosol] + gly-pro-L [extracellular] → ADP [cytosol] + Phosphate [cytosol] + H+ [cytosol] + gly-pro-L [cytosol]
   Genes: 1624__SBML_DOT1SBML_DOT__peg_._1262 or 1624__SBML_DOT1SBML_DOT__peg_._1264 or 1624__SBML_DOT1SBML_DOT__peg_._1263 or (1624__SBML_DOT1SBML_DOT__peg_._1266 or 1624__SBML_DOT1SBML_DOT__peg_._1285)

60. Gly-Leu ABC transporters (rxn12849_c), EC 3.A.1.5.-
   H2O [cytosol] + ATP [cytosol] + Gly-Leu [extracellular] → ADP [cytosol] + Phosphate [cytosol] + H+ [cytosol] + Gly-Leu [cytosol]
   Genes: 1624__SBML_DOT1SBML_DOT__peg_._1262 or 1624__SBML_DOT1SBML_DOT__peg_._1264 or 1624__SBML_DOT1SBML_DOT__peg_._1263 or (1624__SBML_DOT1SBML_DOT__peg_._1266 or 1624__SBML_DOT1SBML_DOT__peg_._1285)

61. Biotin ABC transporter (rxn05223_c)
   H2O [cytosol] + ATP [cytosol] + BIOT [extracellular] → ADP [cytosol] + Phosphate [cytosol] + H+ [cytosol] + BIOT [cytosol]
   Genes: 1624__SBML_DOT1SBML_DOT__peg_._1385

62. O2 transport via diffusion (rxn05468_c)
   O2 [extracellular] ⇌ O2 [cytosol]

63. Dipeptide transport via ABC system (gly-glu) (rxn05534_c)
   H2O [cytosol] + ATP [cytosol] + gly-glu-L [extracellular] → ADP [cytosol] + Phosphate [cytosol] + H+ [cytosol] + gly-glu-L [cytosol]
   Genes: 1624__SBML_DOT1SBML_DOT__peg_._1262 or 1624__SBML_DOT1SBML_DOT__peg_._1264 or 1624__SBML_DOT1SBML_DOT__peg_._1263 or (1624__SBML_DOT1SBML_DOT__peg_._1266 or 1624__SBML_DOT1SBML_DOT__peg_._1285)

64. oligopeptide-transporting ATPase (rxn05540_c), EC 3.6.3.23, 3.A.1.5.-
   H2O [cytosol] + ATP [cytosol] + Ala-Gln [extracellular] → ADP [cytosol] + Phosphate [cytosol] + H+ [cytosol] + Ala-Gln [cytosol]
   Genes: 1624__SBML_DOT1SBML_DOT__peg_._1262 or 1624__SBML_DOT1SBML_DOT__peg_._1264 or 1624__SBML_DOT1SBML_DOT__peg_._1263 or (1624__SBML_DOT1SBML_DOT__peg_._1266 or 1624__SBML_DOT1SBML_DOT__peg_._1285)

65. Uracil permease (rxn05197_c), EC 2.A.40.-.-
   H+ [extracellular] + Uracil [extracellular] ⇌ H+ [cytosol] + Uracil [cytosol]
   Genes: 1624__SBML_DOT1SBML_DOT__peg_._360

66. Dipeptide transport via ABC system (met-ala) (rxn05536_c), EC 3.A.1.5.-
   H2O [cytosol] + ATP [cytosol] + met-L-ala-L [extracellular] → ADP [cytosol] + Phosphate [cytosol] + H+ [cytosol] + met-L-ala-L [cytosol]
   Genes: 1624__SBML_DOT1SBML_DOT__peg_._1262 or 1624__SBML_DOT1SBML_DOT__peg_._1264 or 1624__SBML_DOT1SBML_DOT__peg_._1263 or (1624__SBML_DOT1SBML_DOT__peg_._1266 or 1624__SBML_DOT1SBML_DOT__peg_._1285)

67. Dipeptide transport via ABC system (gly-asn) (rxn05546_c), EC 3.A.1.5.-
   H2O [cytosol] + ATP [cytosol] + gly-asn-L [extracellular] → ADP [cytosol] + Phosphate [cytosol] + H+ [cytosol] + gly-asn-L [cytosol]
   Genes: 1624__SBML_DOT1SBML_DOT__peg_._1262 or 1624__SBML_DOT1SBML_DOT__peg_._1264 or 1624__SBML_DOT1SBML_DOT__peg_._1263 or (1624__SBML_DOT1SBML_DOT__peg_._1266 or 1624__SBML_DOT1SBML_DOT__peg_._1285)

68. Potassium uptake (rxn05206_c), EC 1.A.1.-.-
   K+ [extracellular] ⇌ K+ [cytosol]
   Genes: 1624__SBML_DOT1SBML_DOT__peg_._83

69. oligopeptide-transporting ATPase (rxn05543_c), EC 3.6.3.23, 3.A.1.5.-
   H2O [cytosol] + ATP [cytosol] + Ala-His [extracellular] → ADP [cytosol] + Phosphate [cytosol] + H+ [cytosol] + Ala-His [cytosol]
   Genes: 1624__SBML_DOT1SBML_DOT__peg_._1262 or 1624__SBML_DOT1SBML_DOT__peg_._1264 or 1624__SBML_DOT1SBML_DOT__peg_._1263 or (1624__SBML_DOT1SBML_DOT__peg_._1266 or 1624__SBML_DOT1SBML_DOT__peg_._1285)

70. CO2 transporter via diffusion (rxn05467_c)
   CO2 [extracellular] ⇌ CO2 [cytosol]

71. nonpolar-amino-acid-transporting ATPase (rxn05179_c), EC 3.6.3.22
   H2O [cytosol] + ATP [cytosol] + L-Isoleucine [extracellular] → ADP [cytosol] + Phosphate [cytosol] + H+ [cytosol] + L-Isoleucine [cytosol]

72. NADP transporter (rxn13360_c)
   NADP [extracellular] → NADP [cytosol]

73. calcium transport in/out via proton antiporter (rxn05514_c), EC 2.A.19.-.-
   Ca2+ [extracellular] + H+ [cytosol] → Ca2+ [cytosol] + H+ [extracellular]

74. sulfate transport in via proton symport (rxn05651_c), EC 2.A.53.-.-
   Sulfate [extracellular] + H+ [extracellular] → Sulfate [cytosol] + H+ [cytosol]

75. ATP-dependent permease AUS1 (rxn12860_c)
   Lanosterol [extracellular] → Lanosterol [cytosol]

76. thiamine transport via ABC system (rxn05177_c), EC 7.6.2.p
   H2O [cytosol] + ATP [cytosol] + Thiamin [extracellular] → ADP [cytosol] + Phosphate [cytosol] + H+ [cytosol] + Thiamin [cytosol]

77. Menaquinone transport (rxn12664_c)
   Menaquinone 7 [extracellular] → Menaquinone 7 [cytosol]

78. spermidine transport via ABC system (rxn05175_c), EC 3.6.3.31
   H2O [cytosol] + ATP [cytosol] + Spermidine [extracellular] → ADP [cytosol] + Phosphate [cytosol] + H+ [cytosol] + Spermidine [cytosol]

79. L-tryptophan transport in via proton symport (rxn05663_c), EC 2.A.3.1.-
   L-Tryptophan [extracellular] + H+ [extracellular] → L-Tryptophan [cytosol] + H+ [cytosol]

80. chlorideion transport out via diffusion (rxn10473_c)
   Cl- [extracellular] → Cl- [cytosol]

81. CoA transporter (rxn10832_c)
   CoA [extracellular] → CoA [cytosol]

82. folate transport via proton simport (rxn05255_c)
   H+ [extracellular] + Folate [extracellular] → H+ [cytosol] + Folate [cytosol]

83. Cobinamide transport via ABC system (rxn10449_c), EC 7.6.2.g
   H2O [cytosol] + ATP [cytosol] + Cobinamide [extracellular] → ADP [cytosol] + Phosphate [cytosol] + H+ [cytosol] + Cobinamide [cytosol]

84. Guanosine ion-coupled transport (rxn05204_c)
   H+ [extracellular] + Guanosine [extracellular] → H+ [cytosol] + Guanosine [cytosol]

85. Heme transport via ABC system (rxn05148_c)
   H2O [cytosol] + ATP [cytosol] + Heme [extracellular] → ADP [cytosol] + Phosphate [cytosol] + Heme [cytosol] + H+ [cytosol]

86. Octadecanoate transport via proton symport (rxn10161_c)
   H+ [extracellular] + ocdca [extracellular] → H+ [cytosol] + ocdca [cytosol]

87. nonpolar-amino-acid-transporting ATPase (rxn05168_c), EC 3.6.3.22
   H2O [cytosol] + ATP [cytosol] + L-Valine [extracellular] → ADP [cytosol] + Phosphate [cytosol] + H+ [cytosol] + L-Valine [cytosol]

88. Copper transport via ABC system (rxn10481_c)
   H2O [cytosol] + ATP [cytosol] + Cu2+ [extracellular] → ADP [cytosol] + Phosphate [cytosol] + Cu2+ [cytosol] + H+ [cytosol]
   Genes: 1624__SBML_DOT1SBML_DOT__peg_._1189 or 1624__SBML_DOT1SBML_DOT__peg_._1271 or 1624__SBML_DOT1SBML_DOT__peg_._1485

89. Copper-transporting ATPase (rxn05528_c), EC 3.6.3.-, 3.6.3.4, 3.A.3.-.-
   H2O [cytosol] + ATP [cytosol] + Cu2+ [cytosol] → ADP [cytosol] + Phosphate [cytosol] + Cu2+ [extracellular] + H+ [cytosol]
   Genes: 1624__SBML_DOT1SBML_DOT__peg_._1189 or 1624__SBML_DOT1SBML_DOT__peg_._1271 or 1624__SBML_DOT1SBML_DOT__peg_._1485

90. NADH dehydrogenase (menaquinone-8 & 2 protons) (rxn10123_c), EC 1.6.5.3
   NADH [cytosol] + 3 H+ [cytosol] + Menaquinone 8 [cytosol] → NAD [cytosol] + 2 H+ [extracellular] + Menaquinol 8 [cytosol]
   Genes: 1624__SBML_DOT1SBML_DOT__peg_._1175

91. cytochrome oxidase bd (menaquinol-8: 2 protons) (rxn10806_c)
   0.5 O2 [cytosol] + 2 H+ [cytosol] + Menaquinol 8 [cytosol] → H2O [cytosol] + 2 H+ [extracellular] + Menaquinone 8 [cytosol]
   Genes: 1624__SBML_DOT1SBML_DOT__peg_._540 or 1624__SBML_DOT1SBML_DOT__peg_._539

92. Mg2+-importing ATPase (rxn10571_c), EC 3.6.3.2, 7.2.2.m
   H2O [cytosol] + ATP [cytosol] + Mg [extracellular] → ADP [cytosol] + Phosphate [cytosol] + H+ [cytosol] + Mg [cytosol]

93. magnesium transport in/out via permease (no H+) (rxn05616_c), EC 1.A.35.-.-
   Mg [cytosol] ⇌ Mg [extracellular]
   Genes: 1624__SBML_DOT1SBML_DOT__peg_._389